filtered-Reactions.tbl (DriesClose/Validation-PaRMMoSaHN): (R)-cysteate degradation
Organism: an organism or community that the file does not name
7 reactions and 2 genes.

reaction | equation | compartment | EC | gene rule | PMID
L-Aspartate:2-oxoglutarate aminotransferase | 2-Oxoglutarate + L-Aspartate <-> L-Glutamate + Oxaloacetate | cytosol | 2.6.1.1 | EGBHEG_09735 or EGBHEG_10665 | -
L-Phenylalanine:2-oxoglutarate aminotransferase | 2-Oxoglutarate + L-Phenylalanine <-> L-Glutamate + Phenylpyruvate | cytosol | 2.6.1.1, 2.6.1.57, 2.6.1.27 | EGBHEG_09735 or EGBHEG_10665 | -
L-Tyrosine:2-oxoglutarate aminotransferase | 2-Oxoglutarate + L-Tyrosine <-> L-Glutamate + p-hydroxyphenylpyruvate | cytosol | 2.6.1.1 | EGBHEG_09735 or EGBHEG_10665 | -
L-Cysteine:2-oxoglutarate aminotransferase | 2-Oxoglutarate + L-Cysteine <-> L-Glutamate + Mercaptopyruvate | cytosol | 2.6.1.1 | EGBHEG_09735 or EGBHEG_10665 | -
L-Cysteate:2-oxoglutarate aminotransferase | 2-Oxoglutarate + L-Cysteate <-> L-Glutamate + 3-Sulfopyruvate | cytosol | 2.6.1.1 | EGBHEG_09735 or EGBHEG_10665 | -
3-Sulfino-L-alanine:2-oxoglutarate aminotransferase | 2-Oxoglutarate + 3-Sulfinoalanine <-> L-Glutamate + 3-Sulfinopyruvate | cytosol | 2.6.1.1 | EGBHEG_09735 or EGBHEG_10665 | -
L-erythro-4-Hydroxyglutamate:2-oxoglutarate aminotransferase | 2-Oxoglutarate + (2S,4R)-2-amino-4-hydroxypentanedioate <-> L-Glutamate + (2R)-2-hydroxy-4-oxopentanedioate | cytosol | 2.6.1.1 | EGBHEG_09735 or EGBHEG_10665 | -

Genes: EGBHEG_09735, EGBHEG_10665